A KEGG organism pathway
Organism: Leishmania donovani (Eukaryotes > Protists > Euglenozoa > Kinetoplasts)
Genes are placed on KEGG's reference pathway by orthology. The organism may not use every step.

Reaction sequence 1:
1) Palmitoyl-CoA => trans-Hexadec-2-enoyl-CoA. Palmitoyl-CoA + FAD <=> trans-Hexadec-2-enoyl-CoA + FADH2 (R01279, EC 1.3.8.7). Catalysed by acyl-CoA dehydrogenase: LDBPK_060910.
2) trans-Hexadec-2-enoyl-CoA <=> (S)-3-Hydroxyhexadecanoyl-CoA. (S)-3-Hydroxyhexadecanoyl-CoA <=> trans-Hexadec-2-enoyl-CoA + H2O (R04738, EC 4.2.1.17). Catalysed by enoyl-CoA hydratase: LDBPK_292420.
3) (S)-3-Hydroxyhexadecanoyl-CoA <=> 3-Oxopalmitoyl-CoA. (S)-3-Hydroxyhexadecanoyl-CoA + NAD+ <=> 3-Oxopalmitoyl-CoA + NADH + H+ (R04737, EC 1.1.1.35). Catalysed by 3-hydroxyacyl-CoA dehydrogenase: LDBPK_361200.
4) 3-Oxopalmitoyl-CoA <=> Tetradecanoyl-CoA + Acetyl-CoA. Tetradecanoyl-CoA + Acetyl-CoA <=> CoA + 3-Oxopalmitoyl-CoA (R03991, EC 2.3.1.16). Catalysed by acetyl-CoA acyltransferase: LDBPK_230860.
5) Tetradecanoyl-CoA => trans-Tetradec-2-enoyl-CoA. Tetradecanoyl-CoA + FAD <=> trans-Tetradec-2-enoyl-CoA + FADH2 (R03990, EC 1.3.8.7). Catalysed by acyl-CoA dehydrogenase: LDBPK_060910.
6) trans-Tetradec-2-enoyl-CoA <=> (S)-3-Hydroxytetradecanoyl-CoA. (S)-3-Hydroxytetradecanoyl-CoA <=> trans-Tetradec-2-enoyl-CoA + H2O (R04740, EC 4.2.1.17). Catalysed by enoyl-CoA hydratase: LDBPK_292420.
7) (S)-3-Hydroxytetradecanoyl-CoA <=> 3-Oxotetradecanoyl-CoA. (S)-3-Hydroxytetradecanoyl-CoA + NAD+ <=> 3-Oxotetradecanoyl-CoA + NADH (R04739, EC 1.1.1.35). Catalysed by 3-hydroxyacyl-CoA dehydrogenase: LDBPK_361200.
8) 3-Oxotetradecanoyl-CoA <=> Lauroyl-CoA + Acetyl-CoA. Lauroyl-CoA + Acetyl-CoA <=> CoA + 3-Oxotetradecanoyl-CoA (R03858, EC 2.3.1.16). Catalysed by acetyl-CoA acyltransferase: LDBPK_230860.
9) Lauroyl-CoA => 2-trans-Dodecenoyl-CoA. Lauroyl-CoA + FAD <=> 2-trans-Dodecenoyl-CoA + FADH2 (R03857, EC 1.3.8.7). Catalysed by acyl-CoA dehydrogenase: LDBPK_060910.
10) 2-trans-Dodecenoyl-CoA <=> (S)-3-Hydroxydodecanoyl-CoA. (S)-3-Hydroxydodecanoyl-CoA <=> 2-trans-Dodecenoyl-CoA + H2O (R04170, EC 4.2.1.17). Catalysed by enoyl-CoA hydratase: LDBPK_292420.
11) (S)-3-Hydroxydodecanoyl-CoA <=> 3-Oxododecanoyl-CoA. (S)-3-Hydroxydodecanoyl-CoA + NAD+ <=> 3-Oxododecanoyl-CoA + NADH + H+ (R04741, EC 1.1.1.35). Catalysed by 3-hydroxyacyl-CoA dehydrogenase: LDBPK_361200.
12) 3-Oxododecanoyl-CoA <=> Decanoyl-CoA + Acetyl-CoA. Decanoyl-CoA + Acetyl-CoA <=> CoA + 3-Oxododecanoyl-CoA (R04742, EC 2.3.1.16). Catalysed by acetyl-CoA acyltransferase: LDBPK_230860.
13) Decanoyl-CoA => trans-Dec-2-enoyl-CoA. Decanoyl-CoA + FAD <=> trans-Dec-2-enoyl-CoA + FADH2 (R04754, EC 1.3.8.7). Catalysed by acyl-CoA dehydrogenase: LDBPK_060910.
14) trans-Dec-2-enoyl-CoA <=> (S)-Hydroxydecanoyl-CoA. (S)-Hydroxydecanoyl-CoA <=> trans-Dec-2-enoyl-CoA + H2O (R04744, EC 4.2.1.17). Catalysed by enoyl-CoA hydratase: LDBPK_292420.
15) (S)-Hydroxydecanoyl-CoA <=> 3-Oxodecanoyl-CoA. (S)-Hydroxydecanoyl-CoA + NAD+ <=> 3-Oxodecanoyl-CoA + NADH + H+ (R04743, EC 1.1.1.35). Catalysed by 3-hydroxyacyl-CoA dehydrogenase: LDBPK_361200.
16) 3-Oxodecanoyl-CoA <=> Octanoyl-CoA + Acetyl-CoA. Octanoyl-CoA + Acetyl-CoA <=> CoA + 3-Oxodecanoyl-CoA (R03778, EC 2.3.1.16). Catalysed by acetyl-CoA acyltransferase: LDBPK_230860.
17) Octanoyl-CoA => trans-Oct-2-enoyl-CoA. Octanoyl-CoA + FAD <=> trans-Oct-2-enoyl-CoA + FADH2 (R03777, EC 1.3.8.7). Catalysed by acyl-CoA dehydrogenase: LDBPK_060910.
18) trans-Oct-2-enoyl-CoA <=> (S)-3-Hydroxyoctanoyl-CoA. (S)-3-Hydroxyoctanoyl-CoA <=> trans-Oct-2-enoyl-CoA + H2O (R04746, EC 4.2.1.17). Catalysed by enoyl-CoA hydratase: LDBPK_292420.
19) (S)-3-Hydroxyoctanoyl-CoA <=> 3-Oxooctanoyl-CoA. (S)-3-Hydroxyoctanoyl-CoA + NAD+ <=> 3-Oxooctanoyl-CoA + NADH + H+ (R04745, EC 1.1.1.35). Catalysed by 3-hydroxyacyl-CoA dehydrogenase: LDBPK_361200.
20) 3-Oxooctanoyl-CoA <=> Hexanoyl-CoA + Acetyl-CoA. Hexanoyl-CoA + Acetyl-CoA <=> CoA + 3-Oxooctanoyl-CoA (R04747, EC 2.3.1.16). Catalysed by acetyl-CoA acyltransferase: LDBPK_230860.
21) Hexanoyl-CoA => trans-Hex-2-enoyl-CoA. Hexanoyl-CoA + FAD <=> trans-Hex-2-enoyl-CoA + FADH2 (R04751, EC 1.3.8.5, 1.3.8.7). Catalysed by acyl-CoA dehydrogenase: LDBPK_060910; short-chain 2-methylacyl-CoA dehydrogenase: LDBPK_352780.
22) trans-Hex-2-enoyl-CoA <=> (S)-Hydroxyhexanoyl-CoA. (S)-Hydroxyhexanoyl-CoA <=> trans-Hex-2-enoyl-CoA + H2O (R04749, EC 4.2.1.17). Catalysed by enoyl-CoA hydratase: LDBPK_292420.
23) (S)-Hydroxyhexanoyl-CoA <=> 3-Oxohexanoyl-CoA. (S)-Hydroxyhexanoyl-CoA + NAD+ <=> 3-Oxohexanoyl-CoA + NADH + H+ (R04748, EC 1.1.1.35). Catalysed by 3-hydroxyacyl-CoA dehydrogenase: LDBPK_361200.
24) 3-Oxohexanoyl-CoA <=> Butanoyl-CoA + Acetyl-CoA. Acetyl-CoA + Butanoyl-CoA <=> CoA + 3-Oxohexanoyl-CoA (R01177, EC 2.3.1.16). Catalysed by acetyl-CoA acyltransferase: LDBPK_230860.
25) Butanoyl-CoA <=> Crotonoyl-CoA. Butanoyl-CoA + FAD <=> FADH2 + Crotonoyl-CoA (R01175, EC 1.3.8.7). Catalysed by acyl-CoA dehydrogenase: LDBPK_060910; short-chain 2-methylacyl-CoA dehydrogenase: LDBPK_352780.
26) Crotonoyl-CoA <=> (S)-3-Hydroxybutanoyl-CoA. (S)-3-Hydroxybutanoyl-CoA <=> Crotonoyl-CoA + H2O (R03026, EC 4.2.1.17). Catalysed by enoyl-CoA hydratase: LDBPK_292420.
27) (S)-3-Hydroxybutanoyl-CoA <=> Acetoacetyl-CoA. (S)-3-Hydroxybutanoyl-CoA + NAD+ <=> Acetoacetyl-CoA + NADH + H+ (R01975, EC 1.1.1.35). Catalysed by 3-hydroxyacyl-CoA dehydrogenase: LDBPK_361200.
28) Acetoacetyl-CoA <=> Acetyl-CoA. 2 Acetyl-CoA <=> CoA + Acetoacetyl-CoA (R00238, EC 2.3.1.16). Catalysed by acetyl-CoA acyltransferase: LDBPK_230860.

Further reactions:
- Acetyl-[acyl-carrier protein] + Malonyl-[acyl-carrier protein] => Acetoacetyl-[acp]. Acetyl-[acyl-carrier protein] + Malonyl-[acyl-carrier protein] <=> Acetoacetyl-[acp] + CO2 + Acyl-carrier protein (R04355, EC 2.3.1.179). Catalysed by 3-oxoacyl-[acyl-carrier-protein] synthase II: LDBPK_332860.
- Acetoacetyl-[acp] => (3R)-3-Hydroxybutanoyl-[acyl-carrier protein]. (3R)-3-Hydroxybutanoyl-[acyl-carrier protein] + NADP+ <=> Acetoacetyl-[acp] + NADPH + H+ (R04533, EC 1.1.1.100). Catalysed by 3-oxoacyl-[acyl-carrier protein] reductase: LDBPK_272390.
- But-2-enoyl-[acyl-carrier protein] => Butyryl-[acp]. Butyryl-[acp] + NAD+ <=> But-2-enoyl-[acyl-carrier protein] + NADH + H+ (R04429, EC 1.3.1.9). Catalysed by enoyl-[acyl-carrier protein] reductase II: LDBPK_340630.
- Butyryl-[acp] + Malonyl-[acyl-carrier protein] => 3-Oxohexanoyl-[acp]. Butyryl-[acp] + Malonyl-[acyl-carrier protein] <=> 3-Oxohexanoyl-[acp] + CO2 + Acyl-carrier protein (R04952, EC 2.3.1.179). Catalysed by 3-oxoacyl-[acyl-carrier-protein] synthase II: LDBPK_332860.
- 3-Oxohexanoyl-[acp] => (3R)-3-Hydroxyhexanoyl-[acyl-carrier protein]. (3R)-3-Hydroxyhexanoyl-[acyl-carrier protein] + NADP+ <=> 3-Oxohexanoyl-[acp] + NADPH + H+ (R04953, EC 1.1.1.100). Catalysed by 3-oxoacyl-[acyl-carrier protein] reductase: LDBPK_272390.
- trans-Hex-2-enoyl-[acp] => Hexanoyl-[acp]. Hexanoyl-[acp] + NAD+ <=> trans-Hex-2-enoyl-[acp] + NADH + H+ (R04955, EC 1.3.1.9). Catalysed by enoyl-[acyl-carrier protein] reductase II: LDBPK_340630.
- Hexanoyl-[acp] + Malonyl-[acyl-carrier protein] => 3-Oxooctanoyl-[acp]. Hexanoyl-[acp] + Malonyl-[acyl-carrier protein] <=> 3-Oxooctanoyl-[acp] + CO2 + Acyl-carrier protein (R04957, EC 2.3.1.179). Catalysed by 3-oxoacyl-[acyl-carrier-protein] synthase II: LDBPK_332860.
- 3-Oxooctanoyl-[acp] => (3R)-3-Hydroxyoctanoyl-[acyl-carrier protein]. (3R)-3-Hydroxyoctanoyl-[acyl-carrier protein] + NADP+ <=> 3-Oxooctanoyl-[acp] + NADPH + H+ (R04536, EC 1.1.1.100). Catalysed by 3-oxoacyl-[acyl-carrier protein] reductase: LDBPK_272390.
- trans-Oct-2-enoyl-[acp] => Octanoyl-[acp]. Octanoyl-[acp] + NAD+ <=> trans-Oct-2-enoyl-[acp] + NADH + H+ (R04958, EC 1.3.1.9). Catalysed by enoyl-[acyl-carrier protein] reductase II: LDBPK_340630.
- Octanoyl-[acp] + Malonyl-[acyl-carrier protein] => 3-Oxodecanoyl-[acp]. Octanoyl-[acp] + Malonyl-[acyl-carrier protein] <=> 3-Oxodecanoyl-[acp] + CO2 + Acyl-carrier protein (R04960, EC 2.3.1.179). Catalysed by 3-oxoacyl-[acyl-carrier-protein] synthase II: LDBPK_332860.
- 3-Oxodecanoyl-[acp] => (3R)-3-Hydroxydecanoyl-[acyl-carrier protein]. (3R)-3-Hydroxydecanoyl-[acyl-carrier protein] + NADP+ <=> 3-Oxodecanoyl-[acp] + NADPH (R04534, EC 1.1.1.100). Catalysed by 3-oxoacyl-[acyl-carrier protein] reductase: LDBPK_272390.
- trans-Dec-2-enoyl-[acp] => Decanoyl-[acp]. Decanoyl-[acp] + NAD+ <=> trans-Dec-2-enoyl-[acp] + NADH + H+ (R04961, EC 1.3.1.9). Catalysed by enoyl-[acyl-carrier protein] reductase II: LDBPK_340630.
- Decanoyl-[acp] + Malonyl-[acyl-carrier protein] => 3-Oxododecanoyl-[acp]. Decanoyl-[acp] + Malonyl-[acyl-carrier protein] <=> 3-Oxododecanoyl-[acp] + CO2 + Acyl-carrier protein (R04963, EC 2.3.1.179). Catalysed by 3-oxoacyl-[acyl-carrier-protein] synthase II: LDBPK_332860.
- 3-Oxododecanoyl-[acp] => (3R)-3-Hydroxydodecanoyl-[acyl-carrier protein]. (3R)-3-Hydroxydodecanoyl-[acyl-carrier protein] + NADP+ <=> 3-Oxododecanoyl-[acp] + NADPH + H+ (R04964, EC 1.1.1.100). Catalysed by 3-oxoacyl-[acyl-carrier protein] reductase: LDBPK_272390.
- trans-Dodec-2-enoyl-[acp] => Dodecanoyl-[acyl-carrier protein]. Dodecanoyl-[acyl-carrier protein] + NAD+ <=> trans-Dodec-2-enoyl-[acp] + NADH + H+ (R04724, EC 1.3.1.9). Catalysed by enoyl-[acyl-carrier protein] reductase II: LDBPK_340630.
- Dodecanoyl-[acyl-carrier protein] + Malonyl-[acyl-carrier protein] => 3-Oxotetradecanoyl-[acp]. Dodecanoyl-[acyl-carrier protein] + Malonyl-[acyl-carrier protein] <=> 3-Oxotetradecanoyl-[acp] + CO2 + Acyl-carrier protein (R04726, EC 2.3.1.179). Catalysed by 3-oxoacyl-[acyl-carrier-protein] synthase II: LDBPK_332860.
- 3-Oxotetradecanoyl-[acp] => (3R)-3-Hydroxytetradecanoyl-[acyl-carrier protein]. (3R)-3-Hydroxytetradecanoyl-[acyl-carrier protein] + NADP+ <=> 3-Oxotetradecanoyl-[acp] + NADPH + H+ (R04566, EC 1.1.1.100). Catalysed by 3-oxoacyl-[acyl-carrier protein] reductase: LDBPK_272390.
- trans-Tetradec-2-enoyl-[acp] => Tetradecanoyl-[acp]. Tetradecanoyl-[acp] + NAD+ <=> trans-Tetradec-2-enoyl-[acp] + NADH + H+ (R04966, EC 1.3.1.9). Catalysed by enoyl-[acyl-carrier protein] reductase II: LDBPK_340630.
- Tetradecanoyl-[acp] + Malonyl-[acyl-carrier protein] => 3-Oxohexadecanoyl-[acp]. Tetradecanoyl-[acp] + Malonyl-[acyl-carrier protein] <=> 3-Oxohexadecanoyl-[acp] + CO2 + Acyl-carrier protein (R04968, EC 2.3.1.179). Catalysed by 3-oxoacyl-[acyl-carrier-protein] synthase II: LDBPK_332860.
- 3-Oxohexadecanoyl-[acp] => (3R)-3-Hydroxypalmitoyl-[acyl-carrier protein]. (3R)-3-Hydroxypalmitoyl-[acyl-carrier protein] + NADP+ <=> 3-Oxohexadecanoyl-[acp] + NADPH + H+ (R04543, EC 1.1.1.100). Catalysed by 3-oxoacyl-[acyl-carrier protein] reductase: LDBPK_272390.
- trans-Hexadec-2-enoyl-[acp] => Hexadecanoyl-[acp]. Hexadecanoyl-[acp] + NAD+ <=> trans-Hexadec-2-enoyl-[acp] + NADH + H+ (R04969, EC 1.3.1.9). Catalysed by enoyl-[acyl-carrier protein] reductase II: LDBPK_340630.
- Acetyl-CoA => Malonyl-CoA. ATP + Acetyl-CoA + HCO3- <=> ADP + Orthophosphate + Malonyl-CoA (R00742, EC 6.4.1.2). Catalysed by acetyl-CoA carboxylase / biotin carboxylase 1: LDBPK_313080.
- Hexadecanoic acid => Palmitoyl-CoA. ATP + Hexadecanoic acid + CoA <=> AMP + Palmitoyl-CoA + Diphosphate (R01280, EC 6.2.1.3). Catalysed by long-chain-fatty-acid---CoA ligase: LDBPK_010490, LDBPK_010510, LDBPK_010520, LDBPK_010540, LDBPK_010550, LDBPK_030220, LDBPK_130300.
- Hexadecanoyl-[acp] => 3-Oxostearoyl-[acp]. Hexadecanoyl-[acp] + Malonyl-[acyl-carrier protein] <=> 3-Oxostearoyl-[acp] + Acyl-carrier protein + CO2 (R07762, EC 2.3.1.179, 2.3.1.199). Catalysed by 3-oxoacyl-[acyl-carrier-protein] synthase II: LDBPK_332860; elongation of very long chain fatty acids protein 6: LDBPK_140660, LDBPK_140680, LDBPK_140700, LDBPK_140710, LDBPK_140730, LDBPK_140740, LDBPK_140760, LDBPK_140800.
- 3-Oxostearoyl-[acp] => (3R)-3-Hydroxyoctadecanoyl-[acyl-carrier protein]. 3-Oxostearoyl-[acp] + NADPH + H+ <=> (3R)-3-Hydroxyoctadecanoyl-[acyl-carrier protein] + NADP+ (R07763, EC 1.1.1.100). Catalysed by 3-oxoacyl-[acyl-carrier protein] reductase: LDBPK_272390.
- (2E)-Octadecenoyl-[acp] => Octadecanoyl-[acyl-carrier protein]. (2E)-Octadecenoyl-[acp] + NADH + H+ <=> Octadecanoyl-[acyl-carrier protein] + NAD+ (R07765, EC 1.3.1.9). Catalysed by enoyl-[acyl-carrier protein] reductase II: LDBPK_340630.
- Palmitoyl-CoA => 3-Oxostearoyl-CoA. Malonyl-CoA + Palmitoyl-CoA <=> 3-Oxostearoyl-CoA + CoA + CO2 (R07758, EC 2.3.1.199). Catalysed by elongation of very long chain fatty acids protein 6: LDBPK_140660, LDBPK_140680, LDBPK_140700, LDBPK_140710, LDBPK_140730, LDBPK_140740, LDBPK_140760, LDBPK_140800.
- 3-Oxostearoyl-CoA => 3-Hydroxyoctadecanoyl-CoA. 3-Oxostearoyl-CoA + NADPH + H+ <=> 3-Hydroxyoctadecanoyl-CoA + NADP+ (R07759, EC 1.1.1.330). Catalysed by 17beta-estradiol 17-dehydrogenase / very-long-chain 3-oxoacyl-CoA reductase: LDBPK_340010.
- 3-Hydroxyoctadecanoyl-CoA => (2E)-Octadecenoyl-CoA. 3-Hydroxyoctadecanoyl-CoA <=> (2E)-Octadecenoyl-CoA + H2O (R07760, EC 4.2.1.134). Catalysed by very-long-chain (3R)-3-hydroxyacyl-CoA dehydratase: LDBPK_050280.
- (2E)-Octadecenoyl-CoA => Stearoyl-CoA. (2E)-Octadecenoyl-CoA + NADPH + H+ <=> Stearoyl-CoA + NADP+ (R07761, EC 1.3.1.93). Catalysed by very-long-chain enoyl-CoA reductase: LDBPK_251850.
- Links Stearoyl-CoA and Oleoyl-CoA. Stearoyl-CoA + 2 Ferrocytochrome b5 + Oxygen + 2 H+ <=> Oleoyl-CoA + 2 Ferricytochrome b5 + 2 H2O (R02222, EC 1.14.19.1). Catalysed by stearoyl-CoA desaturase (Delta-9 desaturase): LDBPK_140520, LDBPK_242340.
- Links Oleoyl-CoA and Linoleoyl-CoA. Oleoyl-CoA + 2 Ferrocytochrome b5 + Oxygen + 2 H+ <=> Linoleoyl-CoA + 2 Ferricytochrome b5 + 2 H2O (R11043, EC 1.14.19.6). Catalysed by omega-6 fatty acid desaturase / acyl-lipid omega-6 desaturase (Delta-12 desaturase): LDBPK_333420.
- L-Palmitoylcarnitine => Palmitoyl-CoA. Palmitoyl-CoA + L-Carnitine <=> CoA + L-Palmitoylcarnitine (R01923, EC 2.3.1.21). Catalysed by carnitine O-palmitoyltransferase 1, liver isoform: LDBPK_191570; carnitine O-palmitoyltransferase 2: LDBPK_220190.

Other genes on the map:
- LDBPK_321220: long chain polyunsaturated fatty acid elongation enzyme-like protein [K10249; EC 2.3.1.199]

The pathway described above: Fatty acid metabolism - Leishmania donovani
KEGG pathway ldo01212
Class: Pathway map

Modules complete in this genome:
- beta-Oxidation, acyl-CoA synthesis (M00086)
- Fatty acid elongation in endoplasmic reticulum (M00415)
- beta-Oxidation (M00087)

Related pathways:
- Citrate cycle (TCA cycle)
